# Secondary bile acid biosynthesis - Mycobacterium tuberculosis variant bovis BCG Pasteur 1173P2
KEGG pathway mbb00121
Organism: Mycobacterium tuberculosis variant bovis BCG Pasteur 1173P2 (Prokaryotes > Bacteria > Actinomycetota > Mycobacterium)
Derived from the reference map by orthology, which does not show that the pathway is active here.
Class: Metabolism > Lipid metabolism

[Genes]
* BCG_0979c: Putative short-chain type dehydrogenase/reductase [K00076; EC 1.1.1.159]
